Cardiolipin Biosynthesis CL(i-14:0/16:0/i-16:0/24:0) (SMP0315744, PW321409)

Organism: Mus musculus
Category: Metabolite Pathway / Metabolic
Propagated by homology from PW237547

Reactions among these elements:
1. Dihydroxyacetone phosphate + NADH => Glycerol 3-phosphate + NAD; catalyst: Glycerol-3-phosphate dehydrogenase [NAD(+)], cytoplasmic (Gpd1)
2. Isotetradecanoyl-CoA + Glycerol 3-phosphate => Coenzyme A + LysoPA(i-14:0/0:0); catalyst: Glycerol-3-phosphate acyltransferase

Proteins:
Glycerol-3-phosphate dehydrogenase [NAD(+)], cytoplasmic (Gpd1, P13707); Glycerol-3-phosphate dehydrogenase [NAD(+)], cytoplasmic (Gpd1, Q5DTS5); 1-Acyl-sn-glycerol-3-phosphate acyltransferase epsilon (Agpat5, Q9D1E8); 1-acyl-sn-glycerol-3-phosphate acyltransferase epsilon (Agpat5, Q8CGN6); Phosphatidate cytidylyltransferase 2 (Cds2, Q99L43); Phosphatidate cytidylyltransferase 2 (Cds2, Q6NSU1); CDP-diacylglycerol--glycerol-3-phosphate 3-phosphatidyltransferase, mitochondrial (Pgs1, Q8BHF7); CDP-diacylglycerol--glycerol-3-phosphate 3-phosphatidyltransferase, mitochondrial (Pgs1, Q8R4R7); Phosphatidylglycerophosphatase and protein-tyrosine phosphatase 1 (Ptpmt1, Q66GT5); Phosphatidylglycerophosphatase and protein-tyrosine phosphatase 1 (Ptpmt1, Q9D622); Glycerol-3-phosphate acyltransferase; Cardiolipin synthase

Genes in the diagram:
Gpam, Crls1

Metabolites:
Coenzyme A; Cytidine monophosphate; Cytidine triphosphate; Dihydroxyacetone phosphate; Glycerol 3-phosphate; Hydrogen Ion; Isotetradecanoyl-CoA; LysoPA(i-14:0/0:0); NAD; NADH; PG(16:0/16:0); Phosphate; Pyrophosphate; Water

Summary:
Cardiolipin (CL) is an important component of the inner mitochondrial membrane where it constitutes about 20% of the total lipid composition. It is essential for the optimal function of numerous enzymes that are involved in mitochondrial energy metabolism (Wikipedia). Cardiolipin biosynthesis occurs mainly in the mitochondria, but there also exists an alternative synthesis route for CDP-diacylglycerol that takes place in the endoplasmic reticulum. This second route may supplement this pathway. All membrane-localized enzymes are coloured dark green in the image. First, dihydroxyacetone phosphate (or glycerone phosphate) from glycolysis is used by the cytosolic enzyme glycerol-3-phosphate dehydrogenase [NAD(+)] to synthesize sn-glycerol 3-phosphate. Second, the mitochondrial outer membrane enzyme glycerol-3-phosphate acyltransferase esterifies an acyl-group to the sn-1 position of sn-glycerol 3-phosphate to form 1-acyl-sn-glycerol 3-phosphate (lysophosphatidic acid or LPA). Third, the enzyme 1-acyl-sn-glycerol-3-phosphate acyltransferase converts LPA into phosphatidic acid (PA or 1,2-diacyl-sn-glycerol 3-phosphate) by esterifying an acyl-group to the sn-2 position of the glycerol backbone. PA is then transferred to the inner mitochondrial membrane to continue cardiolipin synthesis. Fourth, magnesium-dependent phosphatidate cytidylyltransferase catalyzes the conversion of PA into CDP-diacylglycerol. Fifth, CDP-diacylglycerol--glycerol-3-phosphate 3-phosphatidyltransferase synthesizes phosphatidylglycerophosphate (PGP). Sixth, phosphatidylglycerophosphatase and protein-tyrosine phosphatase dephosphorylates PGP to form phosphatidylglycerol (PG). Last, cardiolipin synthase catalyzes the synthesis of cardiolipin by transferring a phosphatidyl group from a second CDP-diacylglycerol to PG. It requires a divalent metal cation cofactor.

References:
PMID 3027100, PMID 3755721, PMID 3015943, PMID 1721057, PMID 16682971, PMID 16141072